One subsystem of azospira_genomic (mishakula-group/community_sampling), a genome-scale metabolic model of an organism or community that the file does not name: 3 reactions and 1 gene.
The model file names no subsystems; reactions are grouped by the subsystem or pathway that their identifiers have in BiGG, VMH, KEGG or MetaCyc, so a group may be only a fragment of its pathway.

1. (R)-Glycerate:NAD+ oxidoreductase, EC 1.1.1.60
   H+0 [oryzae_c] + Tartronate semialdehyde0 [oryzae_c] + NADH0 [oryzae_c] + 0.01 oryzae_HOXPRm_oryzae_c lower bound [fraction_reaction] → NAD0 [oryzae_c] + Glycerate0 [oryzae_c]
   Genes: oryzae_NC_016616_1_3690198_3689365
   KEGG R01745; MetaNetX MNXR100682

2. ATP:(R)-glycerate 2-phosphotransferase, EC 2.7.1.165
   ATP0 [oryzae_c] + Glycerate0 [oryzae_c] + 0.01 oryzae_GLYCK2_oryzae_c upper bound [fraction_reaction] → H+0 [oryzae_c] + ADP0 [oryzae_c] + 2-Phospho-D-glycerate0 [oryzae_c]
   KEGG R08572; MetaNetX MNXR100329

3. (R)-Glycerate:NADP+ oxidoreductase, EC 1.1.1.60
   H+0 [oryzae_c] + Tartronate semialdehyde0 [oryzae_c] + NADPH0 [oryzae_c] + 0.01 oryzae_rxn01281_oryzae_c0_oryzae_c lower bound [fraction_reaction] → NADP0 [oryzae_c] + Glycerate0 [oryzae_c]
   Genes: oryzae_NC_016616_1_3690198_3689365
   KEGG R01747; MetaNetX MNXR107151

Subsystem: D-glucarate degradation I